Pathway: Folate biosynthesis - Streptococcus dysgalactiae subsp. equisimilis ATCC 12394
KEGG pathway sdg00790
Organism: Streptococcus dysgalactiae subsp. equisimilis ATCC 12394 (Prokaryotes > Bacteria > Bacilli > Streptococcus)
Genes are placed on KEGG's reference pathway by orthology. The organism may not use every step.
Class: Metabolism > Metabolism of cofactors and vitamins

[Tetrahydrofolate biosynthesis, GTP => THF (module M00126, partly present)]
1) GTP => Formamidopyrimidine nucleoside triphosphate. GTP + H2O <=> Formamidopyrimidine nucleoside triphosphate (R00428, EC 3.5.4.16). Catalysed by GTP cyclohydrolase IA: folE (SDE12394_04870).
2) Formamidopyrimidine nucleoside triphosphate => 2,5-Diaminopyrimidine nucleoside triphosphate. Formamidopyrimidine nucleoside triphosphate + H2O <=> 2,5-Diaminopyrimidine nucleoside triphosphate + Formate (R05046, EC 3.5.4.16). Catalysed by GTP cyclohydrolase IA: folE.
3) 2,5-Diaminopyrimidine nucleoside triphosphate <=> 2,5-Diamino-6-(5'-triphosphoryl-3',4'-trihydroxy-2'-oxopentyl)-amino-4-oxopyrimidine (R05048, EC 3.5.4.16). Catalysed by GTP cyclohydrolase IA: folE.
4) 2,5-Diamino-6-(5'-triphosphoryl-3',4'-trihydroxy-2'-oxopentyl)-amino-4-oxopyrimidine => 7,8-Dihydroneopterin 3'-triphosphate. 7,8-Dihydroneopterin 3'-triphosphate + H2O <=> 2,5-Diamino-6-(5'-triphosphoryl-3',4'-trihydroxy-2'-oxopentyl)-amino-4-oxopyrimidine (R04639, EC 3.5.4.16). Catalysed by GTP cyclohydrolase IA: folE.
5) 7,8-Dihydroneopterin 3'-triphosphate => Dihydroneopterin phosphate. Reaction R04638. No gene is listed for this step.
6) Dihydroneopterin phosphate => 7,8-Dihydroneopterin. Reaction R04621. No gene is listed for this step.
7) 7,8-Dihydroneopterin => 6-(Hydroxymethyl)-7,8-dihydropterin. 7,8-Dihydroneopterin <=> Glycolaldehyde + 6-(Hydroxymethyl)-7,8-dihydropterin (R03504, EC 4.1.2.25). Catalysed by 7,8-dihydroneopterin aldolase/epimerase/oxygenase: SDE12394_04880.
8) 6-(Hydroxymethyl)-7,8-dihydropterin => 6-Hydroxymethyl-7,8-dihydropterin diphosphate. ATP + 6-(Hydroxymethyl)-7,8-dihydropterin <=> AMP + 6-Hydroxymethyl-7,8-dihydropterin diphosphate (R03503, EC 2.7.6.3). Catalysed by 2-amino-4-hydroxy-6-hydroxymethyldihydropteridine diphosphokinase: SDE12394_04885.
9) From the product of step 7: 6-(Hydroxymethyl)-7,8-dihydropterin => Dihydropteroate. 6-(Hydroxymethyl)-7,8-dihydropterin + 4-Aminobenzoate <=> Dihydropteroate + H2O (R03066, EC 2.5.1.15). Catalysed by dihydropteroate synthase: SDE12394_04875.
10) From the product of step 8: 6-Hydroxymethyl-7,8-dihydropterin diphosphate => Dihydropteroate. 6-Hydroxymethyl-7,8-dihydropterin diphosphate + 4-Aminobenzoate <=> Diphosphate + Dihydropteroate (R03067, EC 2.5.1.15). Catalysed by dihydropteroate synthase: SDE12394_04875.
11) Dihydropteroate => Dihydrofolate. ATP + Dihydropteroate + L-Glutamate <=> ADP + Orthophosphate + Dihydrofolate (R02237, EC 6.3.2.12, 6.3.2.17). Catalysed by dihydrofolate synthase / folylpolyglutamate synthase: SDE12394_04200, SDE12394_04865.
12) Dihydrofolate <=> Tetrahydrofolate. Tetrahydrofolate + NAD+ <=> Dihydrofolate + NADH + H+ (R00936, EC 1.5.1.3). Catalysed by dihydrofolate reductase: SDE12394_04525. Alternatively: Tetrahydrofolate + NADP+ <=> Dihydrofolate + NADPH + H+ (R00939, EC 1.5.1.3). Catalysed by dihydrofolate reductase: SDE12394_04525.

[Further reactions]
* 7,8-Dihydroneopterin => 7,8-Dihydroxanthopterin. 7,8-Dihydroneopterin + Oxygen <=> 7,8-Dihydroxanthopterin + Formate + Glycolaldehyde (R11037, EC 1.13.11.81). Catalysed by 7,8-dihydroneopterin aldolase/epimerase/oxygenase: SDE12394_04880.
* 7,8-Dihydroneopterin <=> 7,8-Dihydromonapterin (R11073, EC 5.1.99.8). Catalysed by 7,8-dihydroneopterin aldolase/epimerase/oxygenase: SDE12394_04880.
* Dihydrofolate <=> Folate. Dihydrofolate + NAD+ <=> Folate + NADH + H+ (R02235, EC 1.5.1.3). Catalysed by dihydrofolate reductase: SDE12394_04525.
* Folate => Tetrahydrofolate. Tetrahydrofolate + 2 NAD+ <=> Folate + 2 NADH + 2 H+ (R00937, EC 1.5.1.3). Catalysed by dihydrofolate reductase: SDE12394_04525.
* Tetrahydrofolate <=> THF-L-glutamate. ATP + Tetrahydrofolate + L-Glutamate <=> ADP + Orthophosphate + THF-L-glutamate (R00942, EC 6.3.2.17). Catalysed by dihydrofolate synthase / folylpolyglutamate synthase: SDE12394_04200, SDE12394_04865.
* Folate => Tetrahydrofolate. Tetrahydrofolate + 2 NADP+ <=> Folate + 2 NADPH + 2 H+ (R00940, EC 1.5.1.3). Catalysed by dihydrofolate reductase: SDE12394_04525.
* Dihydrofolate <=> Folate. Dihydrofolate + NADP+ <=> Folate + NADPH + H+ (R02236, EC 1.5.1.3). Catalysed by dihydrofolate reductase: SDE12394_04525.
* 7,8-Dihydrobiopterin => Tetrahydrobiopterin. Tetrahydrobiopterin + NADP+ <=> 7,8-Dihydrobiopterin + NADPH + H+ (R11765, EC 1.5.1.3). Catalysed by dihydrofolate reductase: SDE12394_04525.
* Chorismate => 4-Amino-4-deoxychorismate. Chorismate + L-Glutamine <=> 4-Amino-4-deoxychorismate + L-Glutamate (R01716, EC 2.6.1.85). Catalysed by para-aminobenzoate synthetase / 4-amino-4-deoxychorismate lyase: SDE12394_00925.
* 4-Amino-4-deoxychorismate => 4-Aminobenzoate. 4-Amino-4-deoxychorismate <=> 4-Aminobenzoate + Pyruvate (R05553, EC 4.1.3.38). Catalysed by para-aminobenzoate synthetase / 4-amino-4-deoxychorismate lyase: SDE12394_00925.
* THF-polyglutamate <=> THF-polyglutamate. ATP + THF-polyglutamate(n) + L-Glutamate <=> ADP + Orthophosphate + THF-polyglutamate(n+1) (R04241, EC 6.3.2.17). Catalysed by dihydrofolate synthase / folylpolyglutamate synthase: SDE12394_04200, SDE12394_04865.
